One subsystem of 725.21 (emmamglass/PATHGENN), a genome-scale metabolic model of Haemophilus influenzae biotype aegyptius: 13 reactions and 12 genes.
The model file names no subsystems; reactions are grouped by the subsystem or pathway that their identifiers have in BiGG, VMH, KEGG or MetaCyc, so a group may be only a fragment of its pathway.
Identifiers like hin:HI1584 are KEGG genes, often of other species, which seem to stand in for this genome's matching genes.

reaction | equation | compartment | EC | gene rule | PMID
Acetolactate Synthase | 2 Pyruvate + H+ => ALCTT + CO2 | cytosol | 2.2.1.6 | hin:HI1584 or haeg:NCTC8502_00320 or hif:HIBPF_09880 | -
2,3-Dihydroxy-3-Methylbutanoate:Nadp+ Oxidoreductase (Isomerizing) | NADPH + H+ + ALCTT <=> NADP + 2,3-Dihydroxy-isovalerate | cytosol | 1.1.1.86 | hif:HIBPF_17020 | -
2,3-Dihydroxy-3-methylbutanoate hydro-lyase | 2,3-Dihydroxy-isovalerate => H2O + 3-Methyl-2-oxobutanoate | cytosol | 4.2.1.9 | hif:HIBPF_15690 | -
ATP:pantothenate 4'-phosphotransferase | Pantetheine + ATP <=> Phosphopantetheine + ADP + H+ | cytosol | 2.7.1.33, 2.7.1.34 | hit:NTHI0713 | -
Dephospho-CoA nucleotidohydrolase | H2O + Dephospho-CoA <=> AMP + 2 H+ + Phosphopantetheine | cytosol | 3.6.1.9 | hif:HIBPF_18690 | -
Pantetheine-Phosphate Adenylyltransferase | ATP + Phosphopantetheine => PPi + Dephospho-CoA | cytosol | 2.7.7.3 | hif:HIBPF_16280 | -
Dephospho-Coa Kinase | Dephospho-CoA + ATP => ADP + CoA + H+ | cytosol | 2.7.1.24 | hif:HIBPF_14220 or apag:EIA51_08545 | -
ATP:pantothenate 4'-phosphotransferase | N-Pantothenoylcysteine + ATP <=> (R)-4'-Phosphopantothenoyl-L-cysteine + ADP + H+ | cytosol | 2.7.1.33 | hit:NTHI0713 | -
N-[(R)-4'-Phosphopantothenoyl]-L-cysteine carboxy-lyase | (R)-4'-Phosphopantothenoyl-L-cysteine + H+ => CO2 + Phosphopantetheine | cytosol | 4.1.1.36 | hit:NTHI1126 | -
CoA:apo-[acyl-carrier-protein] pantetheinephosphotransferase | apo-ACP + CoA <=> Adenosine 3-5-bisphosphate + ACP | cytosol | 2.7.8.-, 2.7.8.7 | hit:NTHI0240 | -
ATP:pantothenate 4-phosphotransferase | PAN [extracellular] + H2O [cytosol] + ATP [cytosol] => ADP [cytosol] + Phosphate [cytosol] + H+ [cytosol] + PAN [cytosol] | several | - | - | -
ATP:pantothenate 4'-phosphotransferase | PAN + ATP <=> 4-phosphopantothenate + ADP + H+ | cytosol | 2.7.1.33 | hit:NTHI0713 | -
(R)-4'-Phosphopantothenate:L-Cysteine Ligase | 4-phosphopantothenate + CTP + L-Cysteine => PPi + CMP + 2 H+ + (R)-4'-Phosphopantothenoyl-L-cysteine | cytosol | 6.3.2.5 | hit:NTHI1126 | -

Genes: hif:HIBPF_14220, apag:EIA51_08545, hin:HI1584, haeg:NCTC8502_00320, hif:HIBPF_09880, hit:NTHI0713, hif:HIBPF_15690, hit:NTHI0240, hif:HIBPF_17020, hit:NTHI1126, hif:HIBPF_18690, hif:HIBPF_16280

Subsystem: Pantothenate and CoA biosynthesis